KBase model GCF_900078695.1: Pentose and glucuronate interconversions
Organism: Bordetella trematum
3 reactions and 3 genes.
The model file names no subsystems; reactions are grouped by the subsystem or pathway that their identifiers have in BiGG, VMH, KEGG or MetaCyc, so a group may be only a fragment of its pathway.

- UTP + Glucose-1-phosphate <-> PPi + UDP-glucose in the cytosol. UTP:alpha-D-glucose-1-phosphate uridylyltransferase (EC 2.7.7.9), encoded by A6744_RS01720.
- H2O + NADP + 2,5-Dioxopentanoate -> NADPH + 2-Oxoglutarate + 2 H+ in the cytosol. 2,5-dioxopentanoate:NADP+ 5-oxidoreductase (EC 1.2.1.26, 1.2.1.3), encoded by A6744_RS09795.
- NADP + L-Lyxitol <-> NADPH + H+ + L-Arabinose in the cytosol. L-Arabitol:NADP+ 1-oxidoreductase (EC 1.1.1.21), encoded by A6744_RS17590.

Genes: A6744_RS01720, A6744_RS09795, A6744_RS17590